# Biosynthesis of nucleotide sugars - Staphylococcus schleiferi 1360-13
KEGG pathway ssch01250
Organism: Staphylococcus schleiferi 1360-13 (Prokaryotes > Bacteria > Bacilli > Staphylococcus)
Projected from a reference pathway through KEGG orthologs, so not all of it need apply to this organism.
Class: Pathway map

UDP-MurNAc biosynthesis, Fru-6P => UDP-MurNAc (module M00995, complete in this genome)
1) D-Fructose 6-phosphate => D-Glucosamine 6-phosphate. L-Glutamine + D-Fructose 6-phosphate <=> L-Glutamate + D-Glucosamine 6-phosphate (R00768, EC 2.6.1.16). Catalysed by glutamine---fructose-6-phosphate transaminase (isomerizing): LH95_03375.
2) D-Glucosamine 6-phosphate => alpha-D-Glucosamine 1-phosphate. alpha-D-Glucosamine 1-phosphate <=> D-Glucosamine 6-phosphate (R02060, EC 5.4.2.10). Catalysed by phosphoglucosamine mutase: LH95_03365.
3) alpha-D-Glucosamine 1-phosphate => N-Acetyl-alpha-D-glucosamine 1-phosphate. Acetyl-CoA + alpha-D-Glucosamine 1-phosphate <=> CoA + N-Acetyl-alpha-D-glucosamine 1-phosphate (R05332, EC 2.3.1.157). Catalysed by bifunctional UDP-N-acetylglucosamine pyrophosphorylase / glucosamine-1-phosphate N-acetyltransferase: glmU (LH95_10830).
4) N-Acetyl-alpha-D-glucosamine 1-phosphate => UDP-N-acetyl-alpha-D-glucosamine. UTP + N-Acetyl-alpha-D-glucosamine 1-phosphate <=> Diphosphate + UDP-N-acetyl-alpha-D-glucosamine (R00416, EC 2.7.7.23). Catalysed by bifunctional UDP-N-acetylglucosamine pyrophosphorylase / glucosamine-1-phosphate N-acetyltransferase: glmU.
5) UDP-N-acetyl-alpha-D-glucosamine => UDP-N-acetyl-3-(1-carboxyvinyl)-D-glucosamine. Phosphoenolpyruvate + UDP-N-acetyl-alpha-D-glucosamine <=> UDP-N-acetyl-3-(1-carboxyvinyl)-D-glucosamine + Orthophosphate (R00660, EC 2.5.1.7). Catalysed by UDP-N-acetylglucosamine 1-carboxyvinyltransferase: LH95_03490, LH95_03615.
6) UDP-N-acetyl-3-(1-carboxyvinyl)-D-glucosamine => UDP-N-acetylmuramate. UDP-N-acetylmuramate + NAD+ <=> UDP-N-acetyl-3-(1-carboxyvinyl)-D-glucosamine + NADH + H+ (R03191, EC 1.3.1.98). Catalysed by UDP-N-acetylmuramate dehydrogenase: murB (LH95_09565). Alternatively: UDP-N-acetylmuramate + NADP+ <=> UDP-N-acetyl-3-(1-carboxyvinyl)-D-glucosamine + NADPH + H+ (R03192, EC 1.3.1.98). Catalysed by UDP-N-acetylmuramate dehydrogenase: murB.

UDP-Glc biosynthesis, Glc => UDP-Glc (module M00549, complete in this genome)
1) alpha-D-Glucose => alpha-D-Glucose 6-phosphate. ATP + alpha-D-Glucose <=> ADP + alpha-D-Glucose 6-phosphate (R01786, EC 2.7.1.2). Catalysed by glucokinase: LH95_06050.
2) alpha-D-Glucose 6-phosphate => D-Glucose 1-phosphate. D-Glucose 1-phosphate <=> alpha-D-Glucose 6-phosphate (R00959, EC 5.4.2.2). Catalysed by phosphoglucomutase: LH95_08500.
3) D-Glucose 1-phosphate => UDP-glucose. UTP + D-Glucose 1-phosphate <=> Diphosphate + UDP-glucose (R00289, EC 2.7.7.9). Catalysed by UTP--glucose-1-phosphate uridylyltransferase: LH95_01435.

UDP-Gal biosynthesis, Gal => UDP-Gal (module M00554, complete in this genome)
1) alpha-D-Galactose => alpha-D-Galactose 1-phosphate. ATP + alpha-D-Galactose <=> ADP + alpha-D-Galactose 1-phosphate (R01092, EC 2.7.1.6). Catalysed by galactokinase: LH95_02820.
2) alpha-D-Galactose 1-phosphate => UDP-alpha-D-galactose. UDP-glucose + alpha-D-Galactose 1-phosphate <=> D-Glucose 1-phosphate + UDP-alpha-D-galactose (R00955, EC 2.7.7.12). Catalysed by UDPglucose--hexose-1-phosphate uridylyltransferase: LH95_02830.

UDP-ManNAcA biosynthesis, UDP-GlcNAc => UDP-ManNAcA (module M01014, complete in this genome)
1) UDP-N-acetyl-alpha-D-glucosamine <=> UDP-N-acetyl-D-mannosamine (R00420, EC 5.1.3.14). Catalysed by UDP-N-acetylglucosamine 2-epimerase (non-hydrolysing): LH95_03560.
2) UDP-N-acetyl-D-mannosamine => UDP-N-acetyl-D-mannosaminouronate. UDP-N-acetyl-D-mannosamine + 2 NAD+ + H2O <=> UDP-N-acetyl-D-mannosaminouronate + 2 NADH + 2 H+ (R03317, EC 1.1.1.336). Catalysed by UDP-N-acetyl-D-mannosaminuronic acid dehydrogenase: LH95_08495.

Further reactions
* D-Fructose 6-phosphate <=> D-Mannose 6-phosphate. D-Mannose 6-phosphate <=> D-Fructose 6-phosphate (R00772, EC 5.3.1.8). Catalysed by mannose-6-phosphate isomerase: LH95_03395.
* UDP-glucose <=> UDP-alpha-D-galactose (R00291, EC 5.1.3.2). Catalysed by UDP-glucose 4-epimerase: LH95_02825.
* alpha-D-Glucose 6-phosphate <=> D-Fructose 6-phosphate (R13199, EC 5.3.1.9). Catalysed by glucose-6-phosphate isomerase: LH95_08945.
* D-Fructose => D-Fructose 6-phosphate. ATP + D-Fructose <=> ADP + D-Fructose 6-phosphate (R00760, EC 2.7.1.4). Catalysed by fructokinase: LH95_00280.

Modules complete in this genome
* UDP-Glc biosynthesis, Glc => UDP-Glc (M00549)
* UDP-Gal biosynthesis, Gal => UDP-Gal (M00554)
* UDP-GlcNAc biosynthesis, prokaryotes, Fru-6P => UDP-GlcNAc (M00909)
* UDP-MurNAc biosynthesis, Fru-6P => UDP-MurNAc (M00995)
* UDP-ManNAcA biosynthesis, UDP-GlcNAc => UDP-ManNAcA (M01014)
